# Nitrogen cycle - Streptomyces rimosus
KEGG pathway srim01310
Organism: Streptomyces rimosus (Prokaryotes > Bacteria > Actinomycetota > Streptomyces)
Projected from a reference pathway through KEGG orthologs, so not all of it need apply to this organism.
Only part of this genome's gene assignments is listed here.
Class: Pathway map

This map is essentially the same as map00910 Nitrogen metabolism, but an emphasis here is how chemical compounds are transformed as a biogeochemical cycle and how different microorganisms are involved in specific transformation processes represented by KEGG module M numbers. They include: nitrogen fixation of converting atmospheric nitrogen to ammonia by diazotrophs, such as Rhizobium and Klebsiella, nitrification or oxidation of ammonia to nitrite and nitrate by denitrifying bacteria, such as Nitrosospira, denitrification or reduction of nitrate ultimately to molecular nitrogen by denitrifying bacteria, such as Pseudomonas, dissimilatory nitrate reduction from nitrate to ammonia by many bacteria including Enterobacteria, and annamox or anaerobic ammonium oxidation for conversion of nitrite and ammonium ion directly to molecular nitrogen by certain Planctomycetota. In the nitrogen cycle, eukaryotes are involved only in the energy-consuming assimilatory nitrate reduction. More details of organism groups responsible for each transformation step can be viewed from Taxonomy mapping.

## Dissimilatory nitrate reduction, nitrate => ammonia (module M00530, complete in this genome)
1) Nitrate => Nitrite. Nitrite + Acceptor + H2O <=> Nitrate + Reduced acceptor (R00798, EC 1.7.99.-). Catalysed by assimilatory nitrate reductase electron transfer subunit: CP984_27715; nitrate reductase / nitrite oxidoreductase, alpha subunit: CP984_02280, CP984_03445, CP984_36820, CP984_36850; nitrate reductase / nitrite oxidoreductase, beta subunit: narH (CP984_02285), narH (CP984_03450), narH (CP984_36825), narH (CP984_36855); assimilatory nitrate reductase catalytic subunit: CP984_27825; nitrate reductase gamma subunit: narI (CP984_02295), narI (CP984_03460), narI (CP984_36835), narI (CP984_36865). Alternatively: Nitrate + Hydroquinone <=> Nitrite + Quinone + H2O (R09497, EC 1.7.5.1). Catalysed by nitrate reductase / nitrite oxidoreductase, alpha subunit: CP984_02280, CP984_03445, CP984_36820, CP984_36850; nitrate reductase / nitrite oxidoreductase, beta subunit: narH; nitrate reductase gamma subunit: narI.
2) Nitrite => Ammonia. Ammonia + 3 NAD+ + 2 H2O <=> Nitrite + 3 NADH + 3 H+ (R00787, EC 1.7.1.15). Catalysed by nitrite reductase (NADH) large subunit: CP984_27710, CP984_36920; nitrite reductase (NADH) small subunit: CP984_27705.

## Modules complete in this genome
  Dissimilatory nitrate reduction, nitrate => ammonia (M00530)
